Glycerolipid metabolism in an organism or community that the file does not name
Subsystem of SRR9220178.asm1 (Gibbons-Lab/2021_microbiome_course_data), a genome-scale metabolic model of an organism or community that the file does not name. It holds 3 reactions and 6 genes.
The model file names no subsystems; reactions are grouped by the subsystem or pathway that their identifiers have in BiGG, VMH, KEGG or MetaCyc, so a group may be only a fragment of its pathway.

- D-Glyceraldehyde + H+ + NADPH <-> Glycerol + NADP+ in the cytosol. Alcohol dehydrogenase  glycerol  NADP (EC 1.1.1.2, 1.1.1.21, 1.1.1.372, 1.1.1.72), encoded by k141_19_53 or k141_2_122 or k141_44_69 or k141_57_88. Rhea 23592, 23593; KEGG R01041; MetaNetX MNXR95711.
- ATP + Dihydroxyacetone -> ADP + Dihydroxyacetone phosphate + H+ in the cytosol. Dihydroxyacetone kinase (EC 2.7.1.29), encoded by k141_57_54. Rhea 15773, 15774; KEGG R01011; MetaNetX MNXR97361.
- D-Glyceraldehyde + H2O + NAD+ -> (R)-Glycerate + 2 H+ + NADH in the cytosol. D-Glyceraldehyde dehydrogenase (EC 1.2.1.3), encoded by k141_35_97. Rhea 30783, 30784; KEGG R01752; MetaNetX MNXR100310.